Pathway: Degradation of aromatic compounds - Salmonella enterica subsp. enterica serovar Enteritidis EC20090531
KEGG pathway senq01220
Organism: Salmonella enterica subsp. enterica serovar Enteritidis EC20090531 (Prokaryotes > Bacteria > Enterobacteria > Salmonella)
Projected from a reference pathway through KEGG orthologs, so not all of it need apply to this organism.
Class: Pathway map

Homoprotocatechuate degradation, homoprotocatechuate => 2-oxohept-3-enedioate (module M00533, complete in this genome):
Step 1: 3,4-Dihydroxyphenylacetate => 2-Hydroxy-5-carboxymethylmuconate semialdehyde. 3,4-Dihydroxyphenylacetate + Oxygen <=> 2-Hydroxy-5-carboxymethylmuconate semialdehyde (R03303, EC 1.13.11.15). Catalysed by 3,4-dihydroxyphenylacetate 2,3-dioxygenase: AU40_05595.
Step 2: 2-Hydroxy-5-carboxymethylmuconate semialdehyde => 5-Carboxymethyl-2-hydroxymuconate. 2-Hydroxy-5-carboxymethylmuconate semialdehyde + NAD+ + H2O <=> 5-Carboxymethyl-2-hydroxymuconate + NADH + H+ (R04418, EC 1.2.1.60). Catalysed by 5-carboxymethyl-2-hydroxymuconic-semialdehyde dehydrogenase: AU40_05590.
Step 3: 5-Carboxymethyl-2-hydroxymuconate <=> 5-Carboxy-2-oxohept-3-enedioate (R04379, EC 5.3.3.10). Catalysed by 5-carboxymethyl-2-hydroxymuconate isomerase: AU40_05600.
Step 4: 5-Carboxy-2-oxohept-3-enedioate => 2-Hydroxyhepta-2,4-dienedioate. 5-Carboxy-2-oxohept-3-enedioate <=> 2-Hydroxyhepta-2,4-dienedioate + CO2 (R04380, EC 4.1.1.68). Catalysed by 5-oxopent-3-ene-1,2,5-tricarboxylate decarboxylase / 2-hydroxyhepta-2,4-diene-1,7-dioate isomerase: AU40_05585.
Step 5: 2-Hydroxyhepta-2,4-dienedioate => 2-Oxohept-3-enedioate. 2-Oxohept-3-enedioate <=> 2-Hydroxyhepta-2,4-dienedioate (R04134, EC 5.3.3.-). Catalysed by 5-oxopent-3-ene-1,2,5-tricarboxylate decarboxylase / 2-hydroxyhepta-2,4-diene-1,7-dioate isomerase: AU40_05585.

Further reactions:
- Acetaldehyde => Acetyl-CoA. Acetaldehyde + CoA + NAD+ <=> Acetyl-CoA + NADH + H+ (R00228, EC 1.2.1.10). Catalysed by acetaldehyde dehydrogenase / alcohol dehydrogenase: AU40_07470.
- Phenol => 4-Hydroxybenzoate. 4-Hydroxybenzoate <=> Phenol + CO2 (R01238, EC 4.1.1.61). Catalysed by vanillate/4-hydroxybenzoate decarboxylase subunit C: AU40_15790; flavin prenyltransferase: AU40_13250, AU40_15785; vanillate/4-hydroxybenzoate decarboxylase subunit D: AU40_15795.
- 4-Hydroxyphenylacetate => 3,4-Dihydroxyphenylacetate. 4-Hydroxyphenylacetate + Oxygen + NADH + H+ <=> 3,4-Dihydroxyphenylacetate + NAD+ + H2O (R02698, EC 1.14.14.9). Catalysed by 4-hydroxyphenylacetate 3-monooxygenase: AU40_05575; flavin reductase (NADH): hpaC (AU40_05570).
- 1-Hydroxymethylnaphthalene => 1-Naphthaldehyde. 1-Hydroxymethylnaphthalene + NAD+ <=> 1-Naphthaldehyde + NADH + H+ (R06917, EC 1.1.1.1). Catalysed by S-(hydroxymethyl)glutathione dehydrogenase / alcohol dehydrogenase: AU40_08290; acetaldehyde dehydrogenase / alcohol dehydrogenase: AU40_07470; alcohol dehydrogenase, propanol-preferring: adhP (AU40_08630); alcohol dehydrogenase: AU40_22150.
- (2-Naphthyl)methanol => 2-Naphthaldehyde. (2-Naphthyl)methanol + NAD+ <=> 2-Naphthaldehyde + NADH + H+ (R06927, EC 1.1.1.1). Catalysed by S-(hydroxymethyl)glutathione dehydrogenase / alcohol dehydrogenase: AU40_08290; acetaldehyde dehydrogenase / alcohol dehydrogenase: AU40_07470; alcohol dehydrogenase, propanol-preferring: adhP; alcohol dehydrogenase: AU40_22150.

Modules complete in this genome:
- Homoprotocatechuate degradation, homoprotocatechuate => 2-oxohept-3-enedioate (M00533)
